Biosynthesis of secondary metabolites - Aurantivibrio plasticivorans 4NK60-0013
KEGG pathway aplv01110
Organism: Aurantivibrio plasticivorans 4NK60-0013 (Prokaryotes > Bacteria > other Gammaproteobacteria > Cellvibrionales)
The steps and any description are KEGG's general ones. This genome's genes are matched to them by orthology.
Only part of this genome's gene assignments is listed here.
Class: Pathway map

[Reactions]
- Pyruvate <=> (S)-2-Acetolactate. (S)-2-Acetolactate + CO2 <=> 2 Pyruvate (R00226, EC 2.2.1.6). Catalysed by acetolactate synthase I/III small subunit: ilvN (NBRC116180_07810).
- 2-Oxobutanoate <=> (S)-2-Aceto-2-hydroxybutanoate. Pyruvate + 2-Oxobutanoate <=> (S)-2-Aceto-2-hydroxybutanoate + CO2 (R08648, EC 2.2.1.6). Catalysed by acetolactate synthase I/III small subunit: ilvN.
- Glycine <=> Ammonia. Glycine + Tetrahydrofolate + NAD+ <=> 5,10-Methylenetetrahydrofolate + Ammonia + CO2 + NADH + H+ (R01221, EC 1.4.1.27). Catalysed by dihydrolipoyl dehydrogenase: lpdA (NBRC116180_20000).
- L-Methionine <=> S-Adenosyl-L-methionine. Orthophosphate + Diphosphate + S-Adenosyl-L-methionine <=> ATP + L-Methionine + H2O (R00177, EC 2.5.1.6). Catalysed by S-adenosylmethionine synthetase: metK (NBRC116180_02120).
- (2S,4S)-4-Hydroxy-2,3,4,5-tetrahydrodipicolinate <=> 2,3,4,5-Tetrahydrodipicolinate. 2,3,4,5-Tetrahydrodipicolinate + NAD+ + H2O <=> (2S,4S)-4-Hydroxy-2,3,4,5-tetrahydrodipicolinate + NADH + H+ (R04198, EC 1.17.1.8). Catalysed by 4-hydroxy-tetrahydrodipicolinate reductase: dapB (NBRC116180_29220).
- (2S,4S)-4-Hydroxy-2,3,4,5-tetrahydrodipicolinate <=> 2,3,4,5-Tetrahydrodipicolinate. 2,3,4,5-Tetrahydrodipicolinate + NADP+ + H2O <=> (2S,4S)-4-Hydroxy-2,3,4,5-tetrahydrodipicolinate + NADPH + H+ (R04199, EC 1.17.1.8). Catalysed by 4-hydroxy-tetrahydrodipicolinate reductase: dapB.
- 2-Dehydro-3-deoxy-D-arabino-heptonate 7-phosphate <=> 3-Dehydroquinate. 2-Dehydro-3-deoxy-D-arabino-heptonate 7-phosphate <=> 3-Dehydroquinate + Orthophosphate (R03083, EC 4.2.3.4). Catalysed by 3-dehydroquinate synthase: aroB (NBRC116180_04500).
- Citrate <=> cis-Aconitate. Citrate <=> cis-Aconitate + H2O (R01325, EC 4.2.1.3). Catalysed by aconitate hydratase 2 / 2-methylisocitrate dehydratase: acnB (NBRC116180_18120).
- cis-Aconitate <=> Isocitrate. Isocitrate <=> cis-Aconitate + H2O (R01900, EC 4.2.1.3). Catalysed by aconitate hydratase 2 / 2-methylisocitrate dehydratase: acnB.
- Acetate <=> Acetyl-CoA. ATP + Acetate + CoA <=> AMP + Diphosphate + Acetyl-CoA (R00235, EC 6.2.1.1). Catalysed by acetyl-CoA synthetase: acs (NBRC116180_33120).
- Pyruvate <=> Acetyl-CoA. Pyruvate + CoA + NAD+ <=> Acetyl-CoA + CO2 + NADH + H+ (R00209, EC 1.2.1.104). Catalysed by dihydrolipoyl dehydrogenase: lpdA.
- 2-Oxoglutarate <=> Succinyl-CoA. 2-Oxoglutarate + CoA + NAD+ <=> Succinyl-CoA + CO2 + NADH + H+ (R08549, EC 1.2.1.105). Catalysed by dihydrolipoyl dehydrogenase: lpdA.
- N-Acetyl-L-glutamate <=> N-Acetyl-L-glutamate 5-phosphate. ATP + N-Acetyl-L-glutamate <=> ADP + N-Acetyl-L-glutamate 5-phosphate (R02649, EC 2.7.2.8). Catalysed by acetylglutamate kinase: argB (NBRC116180_37620).
- 2-Oxoadipate <=> Glutaryl-CoA. 2-Oxoadipate + CoA + NAD+ <=> Glutaryl-CoA + CO2 + NADH + H+ (R01933, EC 1.2.1.-). Catalysed by dihydrolipoyl dehydrogenase: lpdA.
- Succinate <=> Succinyl-CoA. ATP + Succinate + CoA <=> ADP + Orthophosphate + Succinyl-CoA (R00405, EC 6.2.1.5). Catalysed by succinyl-CoA synthetase alpha subunit: sucD (NBRC116180_19980); succinyl-CoA synthetase beta subunit: sucC (NBRC116180_19990).
- Sulfate <=> Adenylyl sulfate. ATP + Sulfate <=> Diphosphate + Adenylyl sulfate (R00529, EC 2.7.7.4). Catalysed by sulfate adenylyltransferase subunit 2: cysD (NBRC116180_21890).
- 2-(Formamido)-N1-(5'-phosphoribosyl)acetamidine <=> Aminoimidazole ribotide. ATP + 2-(Formamido)-N1-(5'-phosphoribosyl)acetamidine <=> ADP + Orthophosphate + Aminoimidazole ribotide (R04208, EC 6.3.3.1). Catalysed by phosphoribosylformylglycinamidine cyclo-ligase: purM (NBRC116180_11820).
- Enzyme N6-(dihydrolipoyl)lysine + NAD+ <=> Enzyme N6-(lipoyl)lysine + NADH + H+ (R07618, EC 1.8.1.4). Catalysed by dihydrolipoyl dehydrogenase: lpdA.
